Cardiolipin Biosynthesis CL(8:0/10:0/10:0/a-21:0) (SMP0304135)

Organism: Mus musculus
Category: Metabolite Pathway / Metabolic

Summary:
Cardiolipin (CL) is an important component of the inner mitochondrial membrane where it constitutes about 20% of the total lipid composition. It is essential for the optimal function of numerous enzymes that are involved in mitochondrial energy metabolism (Wikipedia). Cardiolipin biosynthesis occurs mainly in the mitochondria, but there also exists an alternative synthesis route for CDP-diacylglycerol that takes place in the endoplasmic reticulum. This second route may supplement this pathway. All membrane-localized enzymes are coloured dark green in the image. First, dihydroxyacetone phosphate (or glycerone phosphate) from glycolysis is used by the cytosolic enzyme glycerol-3-phosphate dehydrogenase [NAD(+)] to synthesize sn-glycerol 3-phosphate. Second, the mitochondrial outer membrane enzyme glycerol-3-phosphate acyltransferase esterifies an acyl-group to the sn-1 position of sn-glycerol 3-phosphate to form 1-acyl-sn-glycerol 3-phosphate (lysophosphatidic acid or LPA). Third, the enzyme 1-acyl-sn-glycerol-3-phosphate acyltransferase converts LPA into phosphatidic acid (PA or 1,2-diacyl-sn-glycerol 3-phosphate) by esterifying an acyl-group to the sn-2 position of the glycerol backbone. PA is then transferred to the inner mitochondrial membrane to continue cardiolipin synthesis. Fourth, magnesium-dependent phosphatidate cytidylyltransferase catalyzes the conversion of PA into CDP-diacylglycerol. Fifth, CDP-diacylglycerol--glycerol-3-phosphate 3-phosphatidyltransferase synthesizes phosphatidylglycerophosphate (PGP). Sixth, phosphatidylglycerophosphatase and protein-tyrosine phosphatase dephosphorylates PGP to form phosphatidylglycerol (PG). Last, cardiolipin synthase catalyzes the synthesis of cardiolipin by transferring a phosphatidyl group from a second CDP-diacylglycerol to PG. It requires a divalent metal cation cofactor.

Reactions among these elements:
1. Dihydroxyacetone phosphate + NADH => Glycerol 3-phosphate + NAD; catalyst: Glycerol-3-phosphate dehydrogenase [NAD(+)], cytoplasmic (Gpd1)
2. Octanoyl-CoA + Glycerol 3-phosphate => Coenzyme A + LysoPA(8:0/0:0); catalyst: Glycerol-3-phosphate acyltransferase (Gpam)

Proteins:
Glycerol-3-phosphate dehydrogenase [NAD(+)], cytoplasmic (Gpd1, P13707); Glycerol-3-phosphate dehydrogenase [NAD(+)], cytoplasmic (Gpd1, Q5DTS5); 1-Acyl-sn-glycerol-3-phosphate acyltransferase epsilon (Agpat5, Q9D1E8); 1-acyl-sn-glycerol-3-phosphate acyltransferase epsilon (Agpat5, Q8CGN6); Phosphatidate cytidylyltransferase 2 (Cds2, Q99L43); Phosphatidate cytidylyltransferase 2 (Cds2, Q6NSU1); CDP-diacylglycerol--glycerol-3-phosphate 3-phosphatidyltransferase, mitochondrial (Pgs1, Q8BHF7); CDP-diacylglycerol--glycerol-3-phosphate 3-phosphatidyltransferase, mitochondrial (Pgs1, Q8R4R7); Phosphatidylglycerophosphatase and protein-tyrosine phosphatase 1 (Ptpmt1, Q66GT5); Phosphatidylglycerophosphatase and protein-tyrosine phosphatase 1 (Ptpmt1, Q9D622); Glycerol-3-phosphate acyltransferase; Cardiolipin synthase

Genes in the diagram:
Gpam, Crls1

Metabolites:
Coenzyme A; Cytidine monophosphate; Cytidine triphosphate; Decanoyl-CoA; Dihydroxyacetone phosphate; Glycerol 3-phosphate; Hydrogen Ion; LysoPA(8:0/0:0); NAD; NADH; Octanoyl-CoA; PA(8:0/10:0); PG(16:0/16:0); Phosphate; Pyrophosphate; Water

References:
PMID 3027100, PMID 3755721, PMID 3015943, PMID 1721057, PMID 16682971, PMID 16141072